One subsystem of AGORA2 Helicobacter pylori Hp P 1, a genome-scale metabolic model of Helicobacter pylori Hp P 1, version 2.01: 8 reactions and 10 genes.
Reactions are grouped by the subsystem they have in other AGORA2 strains.

1. D-Fructose 1-Phosphate D-Glyceraldehyde-3-Phosphate-Lyase, EC 4.1.2.13
   D-Fructose 1-phosphate ⇌ Dihydroxyacetone phosphate + D-Glyceraldehyde  (cytoplasm)
   Genes: AYS54_RS01845

2. Mannose-1-Phosphate Guanylyltransferase (GDP), EC 2.7.7.22
   GDP + H+ + D-Mannose 1-phosphate → GDP-alpha-D-mannose(2-) + phosphate  (cytoplasm)
   Genes: AYS54_RS01170 or AYS54_RS01170

3. GDP-D-Mannose Dehydratase, EC 4.2.1.47
   GDP-alpha-D-mannose(2-) → GDP-4-dehydro-6-deoxy-alpha-D-mannose(2-) + H2O  (cytoplasm)
   Genes: WP_000659870.1 or AYS54_RS01175

4. GDP-L-Fucose Synthase, EC 1.1.1.271
   GDP-4-dehydro-6-deoxy-alpha-D-mannose(2-) + H+ + NADPH → GDP-L-fucose(2-) + NADP+  (cytoplasm)
   Genes: AYS54_RS01180

5. Phosphomannomutase, EC 5.4.2.8
   D-Mannose 1-phosphate ⇌ D-Mannose 6-phosphate  (cytoplasm)
   Genes: AYS54_RS07360

6. Mannose-6-Phosphate Isomerase, EC 5.3.1.8
   D-Mannose 6-phosphate ⇌ D-Fructose 6-phosphate  (cytoplasm)
   Genes: AYS54_RS01170

7. salicylaldehyde:NAD+ oxidoreductase
   H2O + NAD+ + Salicylaldehyde ⇌ 2 H+ + NADH + Salicylic acid, o-Hydroxybenzoic acid  (cytoplasm)
   Genes: AYS54_RS06905 or WP_000860892.1

8. xylose isomerase, EC 5.3.1.5
   D-glucose ⇌ D-Fructose  (cytoplasm)
   Genes: AYS54_RS06790 or WP_000957657.1

Subsystem: Fructose and mannose metabolism